Phenylalanine metabolism in Streptococcus agalactiae CNCTC 10/84
Subsystem of 1427374.3 (emmamglass/PATHGENN), a genome-scale metabolic model of Streptococcus agalactiae CNCTC 10/84. It holds 12 reactions and 14 genes.
The model file names no subsystems; reactions are grouped by the subsystem or pathway that their identifiers have in BiGG, VMH, KEGG or MetaCyc, so a group may be only a fragment of its pathway.
Gene identifiers with a prefix, such as labt:FIU93_08995, appear to be sequence matches in KEGG and can belong to other species.

1. trans-Cinnamate,NADH:oxygen oxidoreductase (2,3-hydroxylating) (rxn04598_c), EC 1.14.12.19
   (E)-Cinnamate + NADH + O2 + H+ => cis-3-(3-Carboxyethenyl)-3,5-cyclohexadiene-1,2-diol + NAD  (cytosol)
   Genes: labt:FIU93_08995

2. 3-phenylpropanoate,NADH:oxygen oxidoreductase (2,3-hydroxylating) (rxn04597_c), EC 1.14.12.19
   Phenylpropanoate + NADH + O2 + H+ => cis-3-(3-carboxyethyl)-3,5-cyclohexadiene-1,2-diol + NAD  (cytosol)
   Genes: labt:FIU93_08995

3. N-Benzoylglycine amidohydrolase (rxn01037_c), EC 3.5.1.32
   Hippurate + H2O <=> Glycine + Benzoate  (cytosol)
   Genes: bapi:BBC0122_000750

4. 3-Hydroxyadipyl-Coa Dehydrogenase (rxn37809_c), EC 1.1.1.157, 1.1.1.35
   (3S)-3-Hydroxyadipyl-CoA + NAD <=> 3-Oxoadipyl-CoA + NADH + H+  (cytosol)
   Genes: sag:SAG1673

5. 2,3-Dehydroadipyl-Coa Hydratase (rxn37816_c), EC 4.2.1.17
   (3S)-3-Hydroxyadipyl-CoA <=> 5-Carboxy-2-pentenoyl-CoA + H2O  (cytosol)
   Genes: dex:HWD60_13890

6. Caffeoyl-CoA O-methyltransferase (rxn33688_c), EC 2.1.1.104
   Caffeoyl-CoA + S-Adenosyl-L-methionine <=> Feruloyl-CoA + S-Adenosyl-homocysteine + H+  (cytosol)
   Genes: bsto:C0V70_03435

7. 2-phenylacetamide amidohydrolase (rxn32389_c), EC 3.5.1.4
   2-Phenylacetamide + H2O + H+ <=> PACT + NH3  (cytosol)
   Genes: sag:SAG1611 or lagg:B0E33_10030 or sagn:W903_1487

8. Phenylacetate-Coa Ligase (rxn30045_c), EC 6.2.1.30
   ATP + CoA + PACT => Phenylacetyl-CoA + PPi + AMP + 2 H+  (cytosol)
   Genes: dba:Dbac_1405 or dwd:DSCW_47150

9. R09840 (rxn16681_c), EC 3.1.2.-
   H2O + Phenylacetyl-CoA => 2-phenylacetate + CoA + H+  (cytosol)
   Genes: euc:EC1_17990

10. Acetaldehyde Dehydrogenase (Acetylating) (rxn32711_c), EC 1.2.1.10
   NAD + CoA + Acetaldehyde <=> NADH + Acetyl-CoA + H+  (cytosol)
   Genes: sagn:W903_0089

11. Phenylalanine Transaminase (rxn38254_c), EC 2.6.1.1, 2.6.1.5, 2.6.1.57
   L-Glutamate + Phenylpyruvate <=> 2-Oxoglutarate + L-Phenylalanine  (cytosol)
   Genes: mdv:C5Q96_00430

12. 2-oxopent-4-enoate hydratase (rxn01893_c), EC 4.2.1.80
   Oxopent-4-enoate + H2O <=> 4-Hydroxy-2-oxovalerate  (cytosol)
   Genes: ebw:BWG_0239

Genes: labt:FIU93_08995, bapi:BBC0122_000750, sag:SAG1673, dex:HWD60_13890, bsto:C0V70_03435, sag:SAG1611, lagg:B0E33_10030, sagn:W903_1487, dba:Dbac_1405, dwd:DSCW_47150, euc:EC1_17990, sagn:W903_0089, mdv:C5Q96_00430, ebw:BWG_0239